AGORA2 Campylobacter jejuni subsp jejuni 1997 1: Folate metabolism
Organism: Campylobacter jejuni subsp jejuni 1997 1
29 reactions and 23 genes.

1. 4-amino-4-deoxychorismate synthase, EC 2.6.1.85
   chorismate + L-glutamine => 4-amino-4-deoxychorismate + L-glutamate  (cytosol)
   Genes: 889221.3.1641_22.peg or 889221.3.1642_21.peg

2. 4-aminobenzoate synthase, EC 4.1.3.38
   4-amino-4-deoxychorismate => 4-Aminobenzoate + proton + Pyruvate  (cytosol)
   Genes: 889221.3.1641_22.peg

3. dihydropteroate synthase, EC 2.5.1.15
   2-Amino-4-hydroxy-6-hydroxymethyl-7,8-dihydropteridine + 4-Aminobenzoate => Dihydropteroate + Water  (cytosol)
   Genes: (CJE16_RS02085 or WP_002899669.1) or WP_002852577.1

4. dihydrofolate synthase, EC 6.3.2.12
   ATP + Dihydropteroate + L-glutamate => ADP + 7,8-Dihydrofolate + proton + hydrogenphosphate  (cytosol)
   Genes: 889221.3.1108_11_19.peg

5. dihydrofolate reductase, EC 1.5.1.3
   7,8-Dihydrofolate + Nicotinamide adenine dinucleotide phosphate <=> Folate + Nicotinamide adenine dinucleotide phosphate - reduced  (cytosol)
   Genes: CJE16_RS02085

6. Dihydrofolate Reductase, EC 1.5.1.3
   7,8-Dihydrofolate + proton + Nicotinamide adenine dinucleotide phosphate - reduced <=> Nicotinamide adenine dinucleotide phosphate + 5,6,7,8-Tetrahydrofolate  (cytosol)
   Genes: 889221.3.1267_13.peg

7. 5-Formyltetrahydrofolate:L-glutamate N-formiminotransferase
   5-formyltetrahydrofolate(2-) + L-glutamate <=> proton + N-Formyl-L-glutamate + 5,6,7,8-Tetrahydrofolate  (cytosol)
   Genes: WP_002899759.1 or CJE16_RS01585

8. TetrahydrofolateL-glutamate gamma-ligase (ADP-forming), EC 6.3.2.17
   ATP + L-glutamate + 5,6,7,8-Tetrahydrofolate => ADP + proton + hydrogenphosphate + Tetrahydrofolyl-[Glu](2)  (cytosol)
   Genes: 889221.3.1108_11_19.peg

9. Glutamate formiminotransferase (EC 2.1.2.5) @ Glutamate formyltransferase
   5-Formiminotetrahydrofolate + L-glutamate <=> N-Formimidoyl-L-glutamate + proton + 5,6,7,8-Tetrahydrofolate  (cytosol)
   Genes: WP_002899759.1 or CJE16_RS01585

10. Glycine Cleavage System, EC 2.1.2.10
   Glycine + Nicotinamide adenine dinucleotide + 5,6,7,8-Tetrahydrofolate => Carbon dioxide + 5,10-Methylenetetrahydrofolate + Nicotinamide adenine dinucleotide - reduced + Ammonium  (cytosol)
   Genes: CJE16_RS06730 or WP_002864335.1

11. methylenetetrahydrofolate reductase NADPH2, EC 1.5.1.20
   5-Methyltetrahydrofolate + Nicotinamide adenine dinucleotide phosphate <=> 2 proton + 5,10-Methylenetetrahydrofolate + Nicotinamide adenine dinucleotide phosphate - reduced  (cytosol)
   Genes: CJE16_RS07730

12. Methylenetetrahydrofolate Dehydrogenase (NADP), EC 1.5.1.5
   5,10-Methylenetetrahydrofolate + Nicotinamide adenine dinucleotide phosphate <=> 5,10-Methenyltetrahydrofolate + Nicotinamide adenine dinucleotide phosphate - reduced  (cytosol)
   Genes: CJE16_RS02455 and CJE16_RS02455

13. aminomethyltransferase
   5-formyltetrahydrofolate(2-) + proton <=> Water + 5,10-Methenyltetrahydrofolate  (cytosol)
   Genes: CJE16_RS06730 or WP_002864335.1

14. Methenyltetrahydrofolate Cyclohydrolase, EC 3.5.4.9
   Water + 5,10-Methenyltetrahydrofolate <=> 10-Formyltetrahydrofolate + proton  (cytosol)
   Genes: CJE16_RS02455 and CJE16_RS02455

15. Folylpolyglutamate Synthetase (10Fthf), EC 6.3.2.17
   10-Formyltetrahydrofolate + ATP + 4 L-glutamate => 10-formyltetrahydrofolate-[Glu](5) + ADP + 3 Water + proton + hydrogenphosphate  (cytosol)
   Genes: CJE16_RS02885 and CJE16_RS02885

16. formyltetrahydrofolate deformylase, EC 3.5.1.10
   10-Formyltetrahydrofolate + Water => Formate + proton + 5,6,7,8-Tetrahydrofolate  (cytosol)
   Genes: CJE16_RS02240 or WP_002859821.1

17. Formate:dihydrofolate ligase (ADP-forming)
   ATP + 7,8-Dihydrofolate + Formate <=> 10-Formyldihydrofolate + ADP + hydrogenphosphate  (cytosol)
   Genes: WP_002779268.1

18. rxn03005
   N2-Formyl-N1-(5-phospho-D-ribosyl)glycinamide + 2 proton + 5,6,7,8-Tetrahydrofolate <=> N1-(5-Phospho-D-ribosyl)glycinamide + Water + 5,10-Methenyltetrahydrofolate  (cytosol)
   Genes: WP_002864335.1 or CJE16_RS06730

19. dihydropteroate synthase, EC 2.5.1.15
   2-Amino-4-hydroxy-6-hydroxymethyl-7,8-dihydropteridine diphosphate + 4-Aminobenzoate => Dihydropteroate + Diphosphate  (cytosol)
   Genes: 889221.3.1267_13.peg

20. Meso-diaminopimelate D-dehydrogenase, EC 1.4.1.16
   meso-2,6-Diaminoheptanedioate + Water + Nicotinamide adenine dinucleotide phosphate <=> proton + L-2-Amino-6-oxopimelate + Nicotinamide adenine dinucleotide phosphate - reduced + Ammonium  (cytosol)
   Genes: 889221.3.543.peg

21. Dihydroneopterin triphosphate pyrophosphatase, EC 3.6.1.-
   7,8-dihydroneopterin 3-triphosphate(4-) + Water => Dihydroneopterin monophosphate + proton + Diphosphate  (cytosol)

22. Dihydroneopterin monophosphate dephosphorylase, EC 3.6.1.-
   Dihydroneopterin monophosphate + Water => Dihydroneopterin + hydrogenphosphate  (cytosol)

23. dihydroneopterin aldolase, EC 4.1.2.25
   Dihydroneopterin => 2-Amino-4-hydroxy-6-hydroxymethyl-7,8-dihydropteridine + glycolaldehyde  (cytosol)
   Genes: 889221.3.585_7.peg

24. 2-amino-4-hydroxy-6-hydroxymethyldihydropteridine diphosphokinase, EC 2.7.6.3
   2-Amino-4-hydroxy-6-hydroxymethyl-7,8-dihydropteridine + ATP => 2-Amino-4-hydroxy-6-hydroxymethyl-7,8-dihydropteridine diphosphate + AMP + proton  (cytosol)
   Genes: 889221.3.1338.peg

25. 5-Formethyltetrahydrofolate Cyclo-Ligase, EC 6.3.3.2
   5-formyltetrahydrofolate(2-) + ATP => ADP + 5,10-Methenyltetrahydrofolate + hydrogenphosphate  (cytosol)
   Genes: WP_002860439.1 or CJE16_RS07760

26. GTP 7, 8-8, 9-Dihydrolase, EC 3.5.4.16
   GTP + Water => Formamidopyrimidine nucleoside triphosphate  (cytosol)
   Genes: CJE16_RS06695

27. Formamidopyrimidine Nucleoside Triphosphate 7, 8-8, 9-Dihydrolase, EC 3.5.4.16
   Formamidopyrimidine nucleoside triphosphate + Water => 2,5-Diaminopyrimidine nucleoside triphosphate + Formate + proton  (cytosol)
   Genes: CJE16_RS06695

28. GTP 7, 8-8, 9-Dihydrolase, EC 3.5.4.16
   2,5-Diaminopyrimidine nucleoside triphosphate => 2,5-Diamino-6-(5-triphosphoryl-3,4-trihydroxy-2-oxopentyl)- amino-4-oxopyrimidine  (cytosol)
   Genes: CJE16_RS06695

29. 2-Amino-4-Hydroxy-6- (Erythro-1, 2, 3-Trihydroxypropyl) Dihydropteridine Triphosphate 7, 8-8, 9-Dihydrolase, EC 3.5.4.16
   7,8-dihydroneopterin 3-triphosphate(4-) + Water => 2,5-Diamino-6-(5-triphosphoryl-3,4-trihydroxy-2-oxopentyl)- amino-4-oxopyrimidine  (cytosol)
   Genes: CJE16_RS06695

Genes: WP_002899759.1, CJE16_RS01585, 889221.3.1641_22.peg, 889221.3.1642_21.peg, 889221.3.543.peg, CJE16_RS02085, 889221.3.1267_13.peg, 889221.3.1108_11_19.peg, 889221.3.585_7.peg, WP_002899669.1, WP_002852577.1, WP_002779268.1, CJE16_RS06730, WP_002864335.1, CJE16_RS02885, WP_002860439.1, CJE16_RS07760, CJE16_RS02240, WP_002859821.1, 889221.3.1338.peg, CJE16_RS07730, CJE16_RS02455, CJE16_RS06695